NL_bin_34_pep (JianfengLiu1/Biohydrogen_GEMs_iMeta): Secondary transporters
Organism: an organism or community that the file does not name
4 reactions and 2 genes.
The model file names no subsystems; reactions are grouped by the subsystem or pathway that their identifiers have in BiGG, VMH, KEGG or MetaCyc, so a group may be only a fragment of its pathway.

1. GALt2_3
   Beta D-Galactose [extracellular space] + H+ [extracellular space] -> Beta D-Galactose [cytosol] + H+ [cytosol]

2. MALt3r
   H+ [extracellular space] + L-Malate [cytosol] -> H+ [cytosol] + L-Malate [extracellular space]
   Genes: NL_bin_34_GM000895

3. NAt6
   H+ [extracellular space] + Sodium [extracellular space] -> H+ [cytosol] + Sodium [cytosol]
   Genes: NL_bin_34_GM000635

4. D sorbitol transport in via proton symport (SBTt2)
   H+ [extracellular space] + D-Sorbitol [extracellular space] -> H+ [cytosol] + D-Sorbitol [cytosol]

Genes: NL_bin_34_GM000895, NL_bin_34_GM000635